One subsystem of Lactobacillus rhamnosus 2166 (Tjmoutinho/Lactobacillus), a genome-scale metabolic model of Lacticaseibacillus rhamnosus: 3 reactions and 2 genes.
The model file names no subsystems; reactions are grouped by the subsystem or pathway that their identifiers have in BiGG, VMH, KEGG or MetaCyc, so a group may be only a fragment of its pathway.

1. ATP:riboflavin 5'-phosphotransferase, EC 2.7.1.26
   ATP + Riboflavin ⇌ ADP + FMN + H+  (cytosol)
   Genes: 1381116_._3_._peg_._1740 and 1381116_._3_._peg_._1740

2. ATP:FMN adenylyltransferase, EC 2.7.7.2
   ATP + FMN → PPi + FAD  (cytosol)
   Genes: 1381116_._3_._peg_._1740 and 1381116_._3_._peg_._1740

3. 2,5-Diamino-6-hydroxy-4-(5-phosphoribosylamino)-pyrimidine 2-aminohydrolase, EC 3.5.4.26
   H2O + H+ + 2,5-Diamino-6-(5'-phosphoribosylamino)-4-pyrimidineone → NH3 + 5-Amino-6--5-phosphoribosylaminouracil  (cytosol)
   Genes: 1381116_._3_._peg_._1677

Subsystem: Riboflavin metabolism